AGORA2 Burkholderia cenocepacia AU 1054: Transport, periplasmatic (part 2 of 2)
Organism: Burkholderia cenocepacia AU 1054
370 reactions.

reaction | equation | compartment | EC | gene rule | PMID
Glycyl-L-glutamate diffusion extracellular to periplasm | Glycyl-L-glutamate [extracellular space] <-> Glycyl-L-glutamate [periplasm] | several | - | - | -
Glycyl-L-glutamate transport via ABC system, periplasmatic | ATP [cytosol] + Glycyl-L-glutamate [periplasm] + H2O [cytosol] -> ADP [cytosol] + Glycyl-L-glutamate [cytosol] + H+ [cytosol] + phosphate [cytosol] | several | - | - | -
Glycylleucine diffusion extracellular to periplasm | Glycylleucine [extracellular space] <-> Glycylleucine [periplasm] | several | - | - | -
Transport of Glycylleucine by the Apical Pept1 Amino Acid Transporters, periplasmatic | Glycylleucine [periplasm] + H+ [periplasm] -> Glycylleucine [cytosol] + H+ [cytosol] | several | - | - | -
Glycyl-L-methionine diffusion extracellular to periplasm | Glycyl-L-methionine [extracellular space] <-> Glycyl-L-methionine [periplasm] | several | - | - | -
Glycyl-L-methionine transport via ABC system, periplasmatic | ATP [cytosol] + Glycyl-L-methionine [periplasm] + H2O [cytosol] -> ADP [cytosol] + Glycyl-L-methionine [cytosol] + H+ [cytosol] + phosphate [cytosol] | several | - | - | -
Glycylphenylalanine diffusion extracellular to periplasm | Glycylphenylalanine [extracellular space] <-> Glycylphenylalanine [periplasm] | several | - | - | -
Glycyl-L-phenylalanine transport via ABC system, periplasmatic | ATP [cytosol] + Glycylphenylalanine [periplasm] + H2O [cytosol] -> ADP [cytosol] + Glycylphenylalanine [cytosol] + H+ [cytosol] + phosphate [cytosol] | several | - | - | -
Glycylproline diffusion extracellular to periplasm | Glycylproline [extracellular space] <-> Glycylproline [periplasm] | several | - | - | -
Glycyl-L-proline transport via ABC system, periplasmatic | ATP [cytosol] + Glycylproline [periplasm] + H2O [cytosol] -> ADP [cytosol] + Glycylproline [cytosol] + H+ [cytosol] + phosphate [cytosol] | several | - | - | -
Glycyl-L-tyrosine diffusion extracellular to periplasm | Glycyl-L-tyrosine [extracellular space] <-> Glycyl-L-tyrosine [periplasm] | several | - | - | -
Glycyl-L-tyrosine transport via ABC system, periplasmatic | ATP [cytosol] + Glycyl-L-tyrosine [periplasm] + H2O [cytosol] -> ADP [cytosol] + Glycyl-L-tyrosine [cytosol] + H+ [cytosol] + phosphate [cytosol] | several | - | - | -
Glycine diffusion extracellular to periplasm | Glycine [extracellular space] <-> Glycine [periplasm] | several | - | - | -
Glycine Reversible Transport via Proton Symport, periplasmatic | Glycine [periplasm] + H+ [periplasm] <-> Glycine [cytosol] + H+ [cytosol] | several | - | - | -
Water diffusion extracellular to periplasm | H2O [extracellular space] <-> H2O [periplasm] | several | - | - | -
H2O Transport via Diffusion, periplasmatic | H2O [periplasm] <-> H2O [cytosol] | several | - | - | -
Malonate diffusion extracellular to periplasm | Malonate [extracellular space] <-> Malonate [periplasm] | several | - | - | -
Transport of malonate [extraorganism-cytosol](secondary symport), periplasmatic | Malonate [periplasm] + Sodium [periplasm] <-> Malonate [cytosol] + Sodium [cytosol] | several | - | - | -
hexanesulfonate diffusion extracellular to periplasm | hexanesulfonate [extracellular space] <-> hexanesulfonate [periplasm] | several | - | - | -
hexanesulfonate transport via ABC system, periplasmatic | ATP [cytosol] + H2O [cytosol] + hexanesulfonate [periplasm] -> ADP [cytosol] + H+ [cytosol] + hexanesulfonate [cytosol] + phosphate [cytosol] | several | - | - | -
Mercury (Hg+2) ABC transporter, periplasmatic | ATP [cytosol] + H2O [cytosol] + Hg2+ [cytosol] -> ADP [cytosol] + H+ [cytosol] + Hg2+ [periplasm] + phosphate [cytosol] | several | - | - | -
Hg2+ diffusion extracellular to periplasm | Hg2+ [extracellular space] <-> Hg2+ [periplasm] | several | - | - | -
L-histidine diffusion extracellular to periplasm | L-histidine [extracellular space] <-> L-histidine [periplasm] | several | - | - | -
Transport of L-Histidine by Y+ Transporter, periplasmatic | L-histidine [cytosol] <-> L-histidine [periplasm] | several | - | - | -
L-histidine transport via ABC system, periplasmatic | ATP [cytosol] + H2O [cytosol] + L-histidine [periplasm] -> ADP [cytosol] + H+ [cytosol] + L-histidine [cytosol] + phosphate [cytosol] | several | 3.6.3.21 | - | -
L histidine transport in via proton symport, periplasmatic | H+ [periplasm] + L-histidine [periplasm] -> H+ [cytosol] + L-histidine [cytosol] | several | - | - | -
Hypoxanthine diffusion extracellular to periplasm | Hypoxanthine [extracellular space] <-> Hypoxanthine [periplasm] | several | - | - | -
Hypoxanthine Transport, periplasmatic | Hypoxanthine [periplasm] <-> Hypoxanthine [cytosol] | several | - | - | -
proton diffusion extracellular to periplasm | H+ [extracellular space] <-> H+ [periplasm] | several | - | - | -
L-isoleucine diffusion extracellular to periplasm | L-isoleucine [extracellular space] <-> L-isoleucine [periplasm] | several | - | - | -
L-isoleucine transport via ABC system, periplasmatic | ATP [cytosol] + H2O [cytosol] + L-isoleucine [periplasm] -> ADP [cytosol] + H+ [cytosol] + L-isoleucine [cytosol] + phosphate [cytosol] | several | - | - | -
Isethionic acid diffusion extracellular to periplasm | Isethionic acid [extracellular space] <-> Isethionic acid [periplasm] | several | - | - | -
isethionate transport via ABC system, periplasmatic | ATP [cytosol] + H2O [cytosol] + Isethionic acid [periplasm] -> ADP [cytosol] + H+ [cytosol] + Isethionic acid [cytosol] + phosphate [cytosol] | several | - | - | -
potassium diffusion extracellular to periplasm | potassium [extracellular space] <-> potassium [periplasm] | several | - | - | -
Lactulose diffusion extracellular to periplasm | Lactulose [extracellular space] <-> Lactulose [periplasm] | several | - | - | -
Lactulose transport via proton symport, periplasmatic | H+ [periplasm] + Lactulose [periplasm] <-> H+ [cytosol] + Lactulose [cytosol] | several | - | - | -
D-lactate diffusion extracellular to periplasm | D-lactate [extracellular space] <-> D-lactate [periplasm] | several | - | - | -
D-Lactate Transport via Proton Symport, periplasmatic | H+ [periplasm] + D-lactate [periplasm] <-> H+ [cytosol] + D-lactate [cytosol] | several | - | - | -
L-lactate diffusion extracellular to periplasm | L-lactate [extracellular space] <-> L-lactate [periplasm] | several | - | - | -
L-Lactate Reversible Transport via Proton Symport, periplasmatic | H+ [periplasm] + L-lactate [periplasm] <-> H+ [cytosol] + L-lactate [cytosol] | several | - | - | -
Lactose diffusion extracellular to periplasm | Lactose [extracellular space] <-> Lactose [periplasm] | several | - | - | -
lactose transport via ABC system (import), periplasmatic | ATP [cytosol] + H2O [cytosol] + Lactose [periplasm] -> ADP [cytosol] + H+ [cytosol] + Lactose [cytosol] + phosphate [cytosol] | several | - | - | -
L-cysteate(1-) diffusion extracellular to periplasm | L-cysteate(1-) [extracellular space] <-> L-cysteate(1-) [periplasm] | several | - | - | -
L-cysteate transport via ABC system, periplasmatic | L-cysteate(1-) [periplasm] + ATP [cytosol] + H2O [cytosol] -> L-cysteate(1-) [cytosol] + ADP [cytosol] + H+ [cytosol] + phosphate [cytosol] | several | - | - | -
L-leucine diffusion extracellular to periplasm | L-leucine [extracellular space] <-> L-leucine [periplasm] | several | - | - | -
L-leucine transport via ABC system, periplasmatic | ATP [cytosol] + H2O [cytosol] + L-leucine [periplasm] -> ADP [cytosol] + H+ [cytosol] + L-leucine [cytosol] + phosphate [cytosol] | several | - | - | -
L-lysine diffusion extracellular to periplasm | L-lysine [extracellular space] <-> L-lysine [periplasm] | several | - | - | -
L-lysine transport out via proton antiport (cytoplasm to extracellular), periplasmatic | H+ [periplasm] + L-lysine [cytosol] -> H+ [cytosol] + L-lysine [periplasm] | several | - | - | -
Glycodeoxycholic Acid diffusion extracellular to periplasm | Glycodeoxycholic Acid [extracellular space] <-> Glycodeoxycholic Acid [periplasm] | several | - | - | -
Maltohexaose diffusion extracellular to periplasm | Maltohexaose [extracellular space] <-> Maltohexaose [periplasm] | several | - | - | -
maltohexaose transport via ABC system, periplasmatic | ATP [cytosol] + H2O [cytosol] + Maltohexaose [periplasm] -> ADP [cytosol] + H+ [cytosol] + Maltohexaose [cytosol] + phosphate [cytosol] | several | - | - | -
maltotriose diffusion extracellular to periplasm | maltotriose [extracellular space] <-> maltotriose [periplasm] | several | - | - | -
Maltotriose transport via ABC system, periplasmatic | ATP [cytosol] + H2O [cytosol] + maltotriose [periplasm] -> ADP [cytosol] + H+ [cytosol] + maltotriose [cytosol] + phosphate [cytosol] | several | 3.6.3 | - | -
Maltose diffusion extracellular to periplasm | Maltose [extracellular space] <-> Maltose [periplasm] | several | - | - | -
maltose transport via ABC system, periplasmatic | ATP [cytosol] + H2O [cytosol] + Maltose [periplasm] -> ADP [cytosol] + H+ [cytosol] + Maltose [cytosol] + phosphate [cytosol] | several | 3.6.3.19 | - | -
maltose transport via PEP:Pyr PTS, periplasmatic | Maltose [periplasm] + Phosphoenolpyruvate [cytosol] -> Maltose 6-phosphate [cytosol] + Pyruvate [cytosol] | several | - | - | -
(S)-malate(2-) diffusion extracellular to periplasm | L-malate [extracellular space] <-> L-malate [periplasm] | several | - | - | -
Malate transport via proton symport (2 H), periplasmatic | 2 H+ [periplasm] + L-malate [periplasm] -> 2 H+ [cytosol] + L-malate [cytosol] | several | - | - | -
D-Mannose diffusion extracellular to periplasm | D-Mannose [extracellular space] <-> D-Mannose [periplasm] | several | - | - | -
mannose transport via ABC transporter, periplasmatic | ATP [cytosol] + H2O [cytosol] + D-Mannose [periplasm] -> ADP [cytosol] + H+ [cytosol] + D-Mannose [cytosol] + phosphate [cytosol] | several | - | - | -
D-mannose transport via PEP:Pyr PTS, periplasmatic | D-Mannose [periplasm] + Phosphoenolpyruvate [cytosol] -> D-Mannose 6-phosphate [cytosol] + Pyruvate [cytosol] | several | - | - | -
L-methionyl-L-alanine diffusion extracellular to periplasm | L-methionyl-L-alanine [extracellular space] <-> L-methionyl-L-alanine [periplasm] | several | - | - | -
L-methionyl-L-alanine transport via ABC system, periplasmatic | ATP [cytosol] + H2O [cytosol] + L-methionyl-L-alanine [periplasm] -> ADP [cytosol] + H+ [cytosol] + L-methionyl-L-alanine [cytosol] + phosphate [cytosol] | several | - | - | -
L-methionine-R-sulfoxide diffusion extracellular to periplasm | L-methionine-R-sulfoxide [extracellular space] <-> L-methionine-R-sulfoxide [periplasm] | several | - | - | -
L-methionine R-oxide transport via ABC system, periplasmatic | ATP [cytosol] + H2O [cytosol] + L-methionine-R-sulfoxide [periplasm] -> ADP [cytosol] + H+ [cytosol] + L-methionine-R-sulfoxide [cytosol] + phosphate [cytosol] | several | - | - | -
L-Methionine Sulfoxide diffusion extracellular to periplasm | L-Methionine Sulfoxide [extracellular space] <-> L-Methionine Sulfoxide [periplasm] | several | - | - | -
L-methionine S-oxide transport via ABC system, periplasmatic | ATP [cytosol] + H2O [cytosol] + L-Methionine Sulfoxide [periplasm] -> ADP [cytosol] + H+ [cytosol] + L-Methionine Sulfoxide [cytosol] + phosphate [cytosol] | several | - | - | -
D-Methionine diffusion extracellular to periplasm | D-Methionine [extracellular space] <-> D-Methionine [periplasm] | several | - | - | -
D-methionine transport via ABC system, periplasmatic | ATP [cytosol] + H2O [cytosol] + D-Methionine [periplasm] -> ADP [cytosol] + H+ [cytosol] + D-Methionine [cytosol] + phosphate [cytosol] | several | - | - | -
L-methionine diffusion extracellular to periplasm | L-methionine [extracellular space] <-> L-methionine [periplasm] | several | - | - | -
L-methionine transport via ABC system, periplasmatic | ATP [cytosol] + H2O [cytosol] + L-methionine [periplasm] -> ADP [cytosol] + H+ [cytosol] + L-methionine [cytosol] + phosphate [cytosol] | several | - | - | -
magnesium diffusion extracellular to periplasm | magnesium [extracellular space] <-> magnesium [periplasm] | several | - | - | -
magnesium transport via ABC system, periplasmatic | ATP [cytosol] + H2O [cytosol] + magnesium [periplasm] -> ADP [cytosol] + H+ [cytosol] + magnesium [cytosol] + phosphate [cytosol] | several | - | - | -
magnesium transport in/out via permease (no H+), periplasmatic | magnesium [cytosol] <-> magnesium [periplasm] | several | - | - | -
Menaquinone Secretion/ Uptake (Menaquinone 8), periplasmatic | Menaquinone 8 [cytosol] <-> Menaquinone 8 [periplasm] | several | - | - | -
Menaquinone 8 diffusion extracellular to periplasm | Menaquinone 8 [extracellular space] <-> Menaquinone 8 [periplasm] | several | - | - | -
Mn2+ diffusion extracellular to periplasm | Mn2+ [extracellular space] <-> Mn2+ [periplasm] | several | - | - | -
manganese transport in via proton symport, periplasmatic | H+ [periplasm] + Mn2+ [periplasm] -> H+ [cytosol] + Mn2+ [cytosol] | several | - | - | -
D-Mannitol diffusion extracellular to periplasm | D-Mannitol [extracellular space] <-> D-Mannitol [periplasm] | several | - | - | -
mannitol transport via PEP:Pyr PTS, periplasmatic | D-Mannitol [periplasm] + Phosphoenolpyruvate [cytosol] -> D-Mannitol 1-phosphate [cytosol] + Pyruvate [cytosol] | several | - | - | -
3-(n-Morpholino)Propanesulfonic Acid diffusion extracellular to periplasm | 3-(n-Morpholino)Propanesulfonic Acid [extracellular space] <-> 3-(n-Morpholino)Propanesulfonic Acid [periplasm] | several | - | - | -
MOPS transport via ABC system, periplasmatic | ATP [cytosol] + H2O [cytosol] + 3-(n-Morpholino)Propanesulfonic Acid [periplasm] -> ADP [cytosol] + H+ [cytosol] + 3-(n-Morpholino)Propanesulfonic Acid [cytosol] + phosphate [cytosol] | several | - | - | -
methanesulfonate diffusion extracellular to periplasm | methanesulfonate [extracellular space] <-> methanesulfonate [periplasm] | several | - | - | -
methanesulfonate transport via ABC system (periplasm), periplasmatic | ATP [cytosol] + H2O [cytosol] + methanesulfonate [periplasm] -> ADP [cytosol] + H+ [cytosol] + methanesulfonate [cytosol] + phosphate [cytosol] | several | - | - | -
Sodium diffusion extracellular to periplasm | Sodium [extracellular space] <-> Sodium [periplasm] | several | - | - | -
Nicotinate diffusion extracellular to periplasm | Nicotinate [extracellular space] <-> Nicotinate [periplasm] | several | - | - | -
Uptake of Nicotinic Acid , periplasmatic | Nicotinate [periplasm] -> Nicotinate [cytosol] | several | - | - | -
Sodium Proton Antiporter (H:Na Is 1:1), periplasmatic | H+ [periplasm] + Sodium [cytosol] <-> H+ [cytosol] + Sodium [periplasm] | several | - | - | -
Nitrosochloramphenicol diffusion extracellular to periplasm | Nitrosochloramphenicol [extracellular space] <-> Nitrosochloramphenicol [periplasm] | several | - | - | -
Nitrosochloramphenicol transport, reversible, hypothetical reaction, periplasmatic | Nitrosochloramphenicol [periplasm] <-> Nitrosochloramphenicol [cytosol] | several | - | - | -
Transport of Ammonium ion, periplasmatic | Ammonium [periplasm] <-> Ammonium [cytosol] | several | - | - | -
Ammonium diffusion extracellular to periplasm | Ammonium [extracellular space] <-> Ammonium [periplasm] | several | - | - | -
nickel diffusion extracellular to periplasm | nickel [extracellular space] <-> nickel [periplasm] | several | - | - | -
nickel transport via ABC system, periplasmatic | ATP [cytosol] + H2O [cytosol] + nickel [periplasm] -> ADP [cytosol] + H+ [cytosol] + nickel [cytosol] + phosphate [cytosol] | several | - | - | -
Nitrite diffusion extracellular to periplasm | Nitrite [extracellular space] <-> Nitrite [periplasm] | several | - | - | -
Nitrate diffusion extracellular to periplasm | Nitrate [extracellular space] <-> Nitrate [periplasm] | several | - | - | -
nitrate transport via ABC system, periplasmatic | ATP [cytosol] + H2O [cytosol] + Nitrate [periplasm] -> ADP [cytosol] + H+ [cytosol] + Nitrate [cytosol] + phosphate [cytosol] | several | 3.6.3.26 | - | -
nitrate transport in via proton symport, periplasmatic | H+ [periplasm] + Nitrate [periplasm] -> H+ [cytosol] + Nitrate [cytosol] | several | - | - | -
nitrate transport in via nitrite antiport, periplasmatic | Nitrite [cytosol] + Nitrate [periplasm] -> Nitrite [periplasm] + Nitrate [cytosol] | several | - | - | -
Nitrazepam, Benzalin, Neozepam diffusion extracellular to periplasm | Nitrazepam, Benzalin, Neozepam [extracellular space] <-> Nitrazepam, Benzalin, Neozepam [periplasm] | several | - | - | -
Nitrazepam transport, reversible, hypothetical reaction, periplasmatic | Nitrazepam, Benzalin, Neozepam [periplasm] <-> Nitrazepam, Benzalin, Neozepam [cytosol] | several | - | - | -
O2 transport in via diffusion, periplasmatic | O2 [periplasm] -> O2 [cytosol] | several | - | - | -
O2 diffusion extracellular to periplasm | O2 [extracellular space] <-> O2 [periplasm] | several | - | - | -
octadecanoate (n-C18:0) diffusion extracellular to periplasm | octadecanoate (n-C18:0) [extracellular space] <-> octadecanoate (n-C18:0) [periplasm] | several | - | - | -
Octadecanoate transport via proton symport, periplasmatic | H+ [periplasm] + octadecanoate (n-C18:0) [periplasm] -> H+ [cytosol] + octadecanoate (n-C18:0) [cytosol] | several | - | - | -
Ornithine diffusion extracellular to periplasm | Ornithine [extracellular space] <-> Ornithine [periplasm] | several | - | - | -
ornithine transport via ABC system, periplasmatic | ATP [cytosol] + H2O [cytosol] + Ornithine [periplasm] -> ADP [cytosol] + H+ [cytosol] + Ornithine [cytosol] + phosphate [cytosol] | several | 3.6.3.21 | - | -
putrescine/ornithine antiporter, periplasmatic | Ornithine [cytosol] + Putrescine [periplasm] <-> Ornithine [periplasm] + Putrescine [cytosol] | several | - | - | -
Lead diffusion extracellular to periplasm | Lead [extracellular space] <-> Lead [periplasm] | several | - | - | -
Lead (Pb+2) ABC transporter, periplasmatic | ATP [cytosol] + H2O [cytosol] + Lead [cytosol] -> ADP [cytosol] + H+ [cytosol] + Lead [periplasm] + phosphate [cytosol] | several | - | - | -
Protoheme diffusion extracellular to periplasm | Protoheme [extracellular space] <-> Protoheme [periplasm] | several | - | - | -
Heme transport via ABC system, periplasmatic | ATP [cytosol] + H2O [cytosol] + Protoheme [periplasm] -> ADP [cytosol] + H+ [cytosol] + Protoheme [cytosol] + phosphate [cytosol] | several | - | - | -
L-phenylalanine diffusion extracellular to periplasm | L-phenylalanine [extracellular space] <-> L-phenylalanine [periplasm] | several | - | - | -
L-phenylalanine transport via proton symport, periplasmatic | H+ [periplasm] + L-phenylalanine [periplasm] -> H+ [cytosol] + L-phenylalanine [cytosol] | several | - | - | -
Transport of L-Phenylalanine  via Diffusion, periplasmatic | L-phenylalanine [periplasm] <-> L-phenylalanine [cytosol] | several | - | - | -
keto-phenylpyruvate diffusion extracellular to periplasm | keto-phenylpyruvate [extracellular space] <-> keto-phenylpyruvate [periplasm] | several | - | - | -
Phenylpyruvate transport in via proton symport reversible, periplasmatic | H+ [periplasm] + keto-phenylpyruvate [periplasm] <-> H+ [cytosol] + keto-phenylpyruvate [cytosol] | several | - | - | -
Pimelate diffusion extracellular to periplasm | Pimelate [extracellular space] <-> Pimelate [periplasm] | several | - | - | -
pimelate transport via diffusion, reversible, periplasmatic | Pimelate [periplasm] <-> Pimelate [cytosol] | several | - | - | -
phosphate transport via ABC system, periplasmatic | ATP [cytosol] + H2O [cytosol] + phosphate [periplasm] -> ADP [cytosol] + H+ [cytosol] + 2 phosphate [cytosol] | several | - | - | -
Transport of Orthophosphate, periplasmatic | H+ [periplasm] + phosphate [periplasm] <-> H+ [cytosol] + phosphate [cytosol] | several | - | - | -
hydrogenphosphate diffusion extracellular to periplasm | phosphate [extracellular space] <-> phosphate [periplasm] | several | - | - | -
Propionate transport via proton symport reversible, periplasmatic | H+ [cytosol] + Propionate [cytosol] <-> H+ [periplasm] + Propionate [periplasm] | several | - | - | -
propionate diffusion extracellular to periplasm | Propionate [extracellular space] <-> Propionate [periplasm] | several | - | - | -
Diphosphate export via proton symport, periplasmatic | H+ [cytosol] + Diphosphate [cytosol] -> H+ [periplasm] + Diphosphate [periplasm] | several | - | - | -
Diphosphate diffusion extracellular to periplasm | Diphosphate [extracellular space] <-> Diphosphate [periplasm] | several | - | - | -
L-proline diffusion extracellular to periplasm | L-proline [extracellular space] <-> L-proline [periplasm] | several | - | - | -
Transport of Proline via Pat4, periplasmatic | L-proline [periplasm] <-> L-proline [cytosol] | several | - | - | -
L-proline transport via ABC system, periplasmatic | ATP [cytosol] + H2O [cytosol] + L-proline [periplasm] -> ADP [cytosol] + H+ [cytosol] + phosphate [cytosol] + L-proline [cytosol] | several | - | - | -
L proline transport in via proton symport, periplasmatic | H+ [periplasm] + L-proline [periplasm] -> H+ [cytosol] + L-proline [cytosol] | several | - | - | -
D-Psicose diffusion extracellular to periplasm | D-Psicose [extracellular space] <-> D-Psicose [periplasm] | several | - | - | -
D-Psicose transport via ABC system, periplasmatic | ATP [cytosol] + H2O [cytosol] + D-Psicose [periplasm] -> ADP [cytosol] + H+ [cytosol] + phosphate [cytosol] + D-Psicose [cytosol] | several | - | - | -
Putrescine diffusion extracellular to periplasm | Putrescine [extracellular space] <-> Putrescine [periplasm] | several | - | - | -
Putrescine-ABC transport, periplasmatic | ATP [cytosol] + H2O [cytosol] + Putrescine [periplasm] -> ADP [cytosol] + H+ [cytosol] + phosphate [cytosol] + Putrescine [cytosol] | several | 3.6.3.31 | - | -
putrescine transport in via proton symport, periplasmatic | H+ [periplasm] + Putrescine [periplasm] -> H+ [cytosol] + Putrescine [cytosol] | several | - | - | -
pyruvate diffusion extracellular to periplasm | Pyruvate [extracellular space] <-> Pyruvate [periplasm] | several | - | - | -
D-ribose diffusion extracellular to periplasm | D-ribose [extracellular space] <-> D-ribose [periplasm] | several | - | - | -
D-ribose transport via ABC system, periplasmatic | ATP [cytosol] + H2O [cytosol] + D-ribose [periplasm] -> ADP [cytosol] + H+ [cytosol] + phosphate [cytosol] + D-ribose [cytosol] | several | 3.6.3.17 | - | -
D-ribose transport out via ABC system, periplasmatic | ATP [cytosol] + H2O [cytosol] + D-ribose [cytosol] -> ADP [cytosol] + H+ [cytosol] + phosphate [cytosol] + D-ribose [periplasm] | several | - | - | -
Salicin diffusion extracellular to periplasm | Salicin [extracellular space] <-> Salicin [periplasm] | several | - | - | -
salicin transport via PEP:Pyr PTS, periplasmatic | Phosphoenolpyruvate [cytosol] + Salicin [periplasm] -> Pyruvate [cytosol] + Salicin 6-phosphate [cytosol] | several | - | - | -
D-glucitol diffusion extracellular to periplasm | D-glucitol [extracellular space] <-> D-glucitol [periplasm] | several | - | - | -
D sorbitol transport via PEPPyr PTS, periplasmatic | Phosphoenolpyruvate [cytosol] + D-glucitol [periplasm] -> Pyruvate [cytosol] + D-Sorbitol 6-phosphate [cytosol] | several | - | - | -
D sorbitol transport in via proton symport, periplasmatic | H+ [periplasm] + D-glucitol [periplasm] <-> H+ [cytosol] + D-glucitol [cytosol] | several | - | - | -
L-serine diffusion extracellular to periplasm | L-serine [extracellular space] <-> L-serine [periplasm] | several | - | - | -
L-serine reversible transport via proton symport, periplasmatic | H+ [periplasm] + L-serine [periplasm] <-> H+ [cytosol] + L-serine [cytosol] | several | - | - | -
sulfate diffusion extracellular to periplasm | sulfate [extracellular space] <-> sulfate [periplasm] | several | - | - | -
sulfate transport via ABC system, periplasmatic | ATP [cytosol] + H2O [cytosol] + sulfate [periplasm] -> ADP [cytosol] + H+ [cytosol] + phosphate [cytosol] + sulfate [cytosol] | several | 3.6.3.25 | - | -
Spermidine diffusion extracellular to periplasm | Spermidine [extracellular space] <-> Spermidine [periplasm] | several | - | - | -
spermidine transport via ABC system, periplasmatic | ATP [cytosol] + H2O [cytosol] + Spermidine [periplasm] -> ADP [cytosol] + H+ [cytosol] + phosphate [cytosol] + Spermidine [cytosol] | several | 3.6.3.31 | - | -
Succinate diffusion extracellular to periplasm | Succinate [extracellular space] <-> Succinate [periplasm] | several | - | - | -
succinate transport via proton symport (2 H), periplasmatic | 2 H+ [periplasm] + Succinate [periplasm] -> 2 H+ [cytosol] + Succinate [cytosol] | several | - | - | -
Succinate transport via diffusion, periplasmatic | Succinate [cytosol] <-> Succinate [periplasm] | several | - | - | -
Sucrose diffusion extracellular to periplasm | Sucrose [extracellular space] <-> Sucrose [periplasm] | several | - | - | -
sucrose transport via PEP:Pyr PTS, periplasmatic | Phosphoenolpyruvate [cytosol] + Sucrose [periplasm] -> Pyruvate [cytosol] + Sucrose 6-phosphate [cytosol] | several | - | - | -
sulfoacetate diffusion extracellular to periplasm | sulfoacetate [extracellular space] <-> sulfoacetate [periplasm] | several | - | - | -
sulfoacetate transport via ABC system, periplasmatic | ATP [cytosol] + H2O [cytosol] + sulfoacetate [periplasm] -> ADP [cytosol] + H+ [cytosol] + phosphate [cytosol] + sulfoacetate [cytosol] | several | - | - | -
Taurine diffusion extracellular to periplasm | Taurine [extracellular space] <-> Taurine [periplasm] | several | - | - | -
taurine transport via ABC system, periplasmatic | ATP [cytosol] + H2O [cytosol] + Taurine [periplasm] -> ADP [cytosol] + H+ [cytosol] + phosphate [cytosol] + Taurine [cytosol] | several | 3.6.3.36 | - | -
Taurocholate diffusion extracellular to periplasm | taurocholate [extracellular space] <-> taurocholate [periplasm] | several | - | - | -
taurochenodeoxycholate diffusion extracellular to periplasm | taurochenodeoxycholate [extracellular space] <-> taurochenodeoxycholate [periplasm] | several | - | - | -
Taurodeoxycholic acid diffusion extracellular to periplasm | Taurodeoxycholic acid [extracellular space] <-> Taurodeoxycholic acid [periplasm] | several | - | - | -
Thiamin diffusion extracellular to periplasm | Thiamin [extracellular space] <-> Thiamin [periplasm] | several | - | - | -
thiamine transport via ABC system, periplasmatic | ATP [cytosol] + H2O [cytosol] + Thiamin [periplasm] -> ADP [cytosol] + H+ [cytosol] + phosphate [cytosol] + Thiamin [cytosol] | several | - | - | -
Thiamine Transport in via Proton Antiport, periplasmatic | H+ [cytosol] + Thiamin [periplasm] <-> H+ [periplasm] + Thiamin [cytosol] | several | - | - | -
Toluene transport via proton symport, periplasmatic | H+ [periplasm] + Toluene [periplasm] <-> H+ [cytosol] + Toluene [cytosol] | several | - | - | -
Trehalose diffusion extracellular to periplasm | Trehalose [extracellular space] <-> Trehalose [periplasm] | several | - | - | -
trehalose transport via PEP:Pyr PTS, periplasmatic | Phosphoenolpyruvate [cytosol] + Trehalose [periplasm] -> Pyruvate [cytosol] + alpha,alpha-Trehalose 6-phosphate [cytosol] | several | 2.7.1.69 | - | -
L-tryptophan diffusion extracellular to periplasm | L-tryptophan [extracellular space] <-> L-tryptophan [periplasm] | several | - | - | -
L-tryptophan reversible transport via proton symport, periplasmatic | H+ [periplasm] + L-tryptophan [periplasm] <-> H+ [cytosol] + L-tryptophan [cytosol] | several | - | - | -
thiosulfate(2-) diffusion extracellular to periplasm | thiosulfate(2-) [extracellular space] <-> thiosulfate(2-) [periplasm] | several | - | - | -
thiosulfate transport via ABC system, periplasmatic | ATP [cytosol] + H2O [cytosol] + thiosulfate(2-) [periplasm] -> ADP [cytosol] + H+ [cytosol] + phosphate [cytosol] + thiosulfate(2-) [cytosol] | several | 3.6.3.25 | - | -
tetradecanoate (n-C14:0) diffusion extracellular to periplasm | tetradecanoate (n-C14:0) [extracellular space] <-> tetradecanoate (n-C14:0) [periplasm] | several | - | - | -
Tetradecanoate (Transport), periplasmatic | tetradecanoate (n-C14:0) [periplasm] <-> tetradecanoate (n-C14:0) [cytosol] | several | - | - | -
L-tyrosine diffusion extracellular to periplasm | L-tyrosine [extracellular space] <-> L-tyrosine [periplasm] | several | - | - | -
L-tyrosine reversible transport via proton symport, periplasmatic | H+ [periplasm] + L-tyrosine [periplasm] <-> H+ [cytosol] + L-tyrosine [cytosol] | several | - | - | -
uracil diffusion extracellular to periplasm | uracil [extracellular space] <-> uracil [periplasm] | several | - | - | -
uracil transport in via proton symport, periplasmatic | H+ [periplasm] + uracil [periplasm] -> H+ [cytosol] + uracil [cytosol] | several | - | - | -
Urea diffusion extracellular to periplasm | Urea [extracellular space] <-> Urea [periplasm] | several | - | - | -
Urea Transport via Facilitate Diffusion, periplasmatic | Urea [periplasm] <-> Urea [cytosol] | several | - | - | -
L-valine diffusion extracellular to periplasm | L-valine [extracellular space] <-> L-valine [periplasm] | several | - | - | -
L-valine transport via ABC system, periplasmatic | ATP [cytosol] + H2O [cytosol] + L-valine [periplasm] -> ADP [cytosol] + H+ [cytosol] + phosphate [cytosol] + L-valine [cytosol] | several | - | - | -
L-valine reversible transport via proton symport, periplasmatic | H+ [periplasm] + L-valine [periplasm] <-> H+ [cytosol] + L-valine [cytosol] | several | - | - | -
Xanthine diffusion extracellular to periplasm | Xanthine [extracellular space] <-> Xanthine [periplasm] | several | - | - | -
xanthine transport in via proton symport, periplasmatic | H+ [periplasm] + Xanthine [periplasm] -> H+ [cytosol] + Xanthine [cytosol] | several | - | - | -
aldehydo-D-xylose diffusion extracellular to periplasm | aldehydo-D-xylose [extracellular space] <-> aldehydo-D-xylose [periplasm] | several | - | - | -
D-xylose transport via ABC system, periplasmatic | ATP [cytosol] + H2O [cytosol] + aldehydo-D-xylose [periplasm] -> ADP [cytosol] + H+ [cytosol] + phosphate [cytosol] + aldehydo-D-xylose [cytosol] | several | - | - | -